One subsystem of Nocardia farcinica IFM 10152 (ModelSEED/ProjectNotebooks), a genome-scale metabolic model of Nocardia farcinica IFM 10152: 6 reactions and 5 genes.
The model file names no subsystems; reactions are grouped by the subsystem or pathway that their identifiers have in BiGG, VMH, KEGG or MetaCyc, so a group may be only a fragment of its pathway.

1. ATP:thiamin pyrophosphotransferase, EC 2.7.6.2
   Thiamin + ATP <=> AMP + TPP  (cytosol)
   Genes: GAP

2. 1-Deoxy-D-xylulose-5-phosphate pyruvate-lyase (carboxylating), EC 2.2.1.7
   H+ + Pyruvate + Glyceraldehyde3-phosphate => 1-deoxy-D-xylulose5-phosphate + CO2  (cytosol)
   Genes: peg_3643

3. glycine oxidase, EC 1.4.3.19
   Glycine => 3 H+ + Iminoglycine  (cytosol)
   Genes: peg_5136

4. ATP:4-amino-5-hydroxymethyl-2-methylpyrimidine 5-phosphotransferase, EC 2.7.1.49
   ATP + Toxopyrimidine <=> ADP + 4-Amino-5-phosphomethyl-2-methylpyrimidine  (cytosol)
   Genes: peg_5113

5. ATP:4-amino-2-methyl-5-phosphomethylpyrimidine phosphotransferase, EC 2.7.4.7
   4-Amino-5-phosphomethyl-2-methylpyrimidine + ATP <=> ADP + 4-Amino-2-methyl-5-diphosphomethylpyrimidine  (cytosol)
   Genes: peg_5113

6. 2-Methyl-4-amino-5-hydroxymethylpyrimidine-diphosphate:4-methyl-5-, EC 2.5.1.3
   4-Amino-2-methyl-5-diphosphomethylpyrimidine + H+ + 4-Methyl-5--2-phosphoethyl-thiazole <=> Thiamine phosphate + PPi  (cytosol)
   Genes: peg_5137

Genes: peg_5137, GAP, peg_3643, peg_5136, peg_5113

Subsystem: Thiamine metabolism